Ubiquinone and other terpenoid-quinone biosynthesis in Staphylococcus aureus subsp aureus CIG1612
Subsystem of AGORA2 Staphylococcus aureus subsp aureus CIG1612, a genome-scale metabolic model of Staphylococcus aureus subsp aureus CIG1612, version 2.01. It holds 24 reactions and 11 genes.

- 4-hydroxybenzoate + all-trans-Octaprenyl diphosphate -> 3-Octaprenyl-4-hydroxybenzoate + Diphosphate in the cytosol. Hydroxybenzoate octaprenyltransferase (EC 2.5.1.39), no gene assigned.
- 3-Octaprenyl-4-hydroxybenzoate + proton -> 2-Octaprenylphenol + Carbon dioxide in the cytosol. Octaprenyl-hydroxybenzoate decarboxylase (EC 4.1.1.-), no gene assigned.
- 2-Octaprenylphenol + 2 ATP + 3 Water + Nicotinamide adenine dinucleotide -> 2-Octaprenyl-6-hydroxyphenol + 2 ADP + 3 proton + Nicotinamide adenine dinucleotide - reduced + 2 hydrogenphosphate in the cytosol. 2-Octaprenylphenol hydroxylase (anaerobic), no gene assigned.
- 2-Octaprenyl-6-hydroxyphenol + S-Adenosyl-L-methionine -> 2-Octaprenyl-6-methoxyphenol + S-Adenosyl-L-homocysteine + proton in the cytosol. 2-octaprenyl-6-hydroxyphenol methylase (EC 2.1.1.222, 2.1.1.64), no gene assigned.
- 2-Octaprenyl-6-methoxyphenol + 2 ATP + 3 Water + Nicotinamide adenine dinucleotide -> 2-Octaprenyl-6-methoxy-1,4-benzoquinol + 2 ADP + 3 proton + Nicotinamide adenine dinucleotide - reduced + 2 hydrogenphosphate in the cytosol. 2-octaprenyl-6-methoxyphenol hydroxylase (anaerobic) (EC 1.14.13.-), no gene assigned.
- 2-Octaprenyl-6-methoxy-1,4-benzoquinol + S-Adenosyl-L-methionine -> 2-Octaprenyl-3-methyl-6-methoxy- 1,4-benzoquinol + S-Adenosyl-L-homocysteine + proton in the cytosol. 2-Octaprenyl-6-methoxy-benzoquinol methylase (EC 2.1.1.201), no gene assigned.
- 2-Octaprenyl-3-methyl-6-methoxy- 1,4-benzoquinol + 2 ATP + 3 Water + Nicotinamide adenine dinucleotide -> 2-Octaprenyl-3-methyl-5-hydroxy-6-methoxy-1,4-benzoquinol + 2 ADP + 3 proton + Nicotinamide adenine dinucleotide - reduced + 2 hydrogenphosphate in the cytosol. 2-Octaprenyl-3-methyl-6-methoxy-1,4-benzoquinol hydroxylase (anaerobic) (EC 1.14.13.-), no gene assigned.
- 2-Octaprenyl-3-methyl-5-hydroxy-6-methoxy-1,4-benzoquinol + S-Adenosyl-L-methionine -> S-Adenosyl-L-homocysteine + proton + Ubiquinol-8 in the cytosol. 3-Dimethylubiquinonol 3-methyltransferase (EC 2.1.1.64), no gene assigned.
- S-Adenosyl-L-homocysteine + Menaquinol 7 + Nicotinamide adenine dinucleotide phosphate -> 2-Demethylmenaquinone 7 + S-Adenosyl-L-methionine + Nicotinamide adenine dinucleotide phosphate - reduced in the cytosol. S-adenosylmethione,2-demthylmenaquinone methyltransferase (menaquinone 7), no gene assigned.
- 2-Demethylmenaquinone 7 + Carbon dioxide + Nicotinamide adenine dinucleotide - reduced + Diphosphate -> 1,4-Dihydroxy-2-naphthoate + all-trans-Heptaprenyl diphosphate + Nicotinamide adenine dinucleotide in the cytosol. 1,4-dihydroxy-2-naphthoate polyprenyltransferase (EC 2.5.1.74), no gene assigned.
- 1,4-Dihydroxy-2-naphthoate + all-trans-Octaprenyl diphosphate -> 2-Demethylmenaquinone 8 + Carbon dioxide + proton + Diphosphate in the cytosol. 1,4-dihydroxy-2-naphthoate octaprenyltransferase, encoded by 931448.3.1558.peg.
- 2-Demethylmenaquinone 8 + S-Adenosyl-L-methionine <-> S-Adenosyl-L-homocysteine + proton + Menaquinone 8 in the cytosol. S-adenosylmethione:2-demthylmenaquinone methyltransferase (menaquinone 8), encoded by 931448.3.815.peg or 931448.3.2016.peg.
- 1,4-Dihydroxy-2-naphthoate + proton + all-trans-Octaprenyl diphosphate -> 2-Demethylmenaquinol 8 + Carbon dioxide + Diphosphate in the cytosol. 1,4-dihydroxy-2-naphthoate octaprenyltransferase (EC 2.5.1.74), no gene assigned.
- 2-Demethylmenaquinol 8 + S-Adenosyl-L-methionine -> S-Adenosyl-L-homocysteine + proton + Menaquinol 8 in the cytosol. S-adenosylmethione:2-demthylmenaquinole methyltransferase (menaquinone 8) (EC 2.1.1.163), no gene assigned.
- 2-Oxoglutarate + proton + Isochorismate <-> 2-Succinyl-6-hydroxy-2,4-cyclohexadiene-1-carboxylate + Carbon dioxide + Pyruvate in the cytosol. 2 succinyl 6 hydroxy 2 4 cyclohexadiene 1 carboxylate synthase (EC 4.2.99.20, 2.2.1.9), no gene assigned.
- 2-Succinyl-6-hydroxy-2,4-cyclohexadiene-1-carboxylate -> Water + o-Succinylbenzoate in the cytosol. O-succinylbenzoate-CoA synthase (EC 4.2.1.-), encoded by DH51_RS16255.
- ATP + Coenzyme A + o-Succinylbenzoate -> AMP + Diphosphate + O-Succinylbenzoyl-CoA in the cytosol. o-succinylbenzoate-CoA ligase (EC 6.2.1.26), encoded by 931448.3.2404.peg.
- proton + O-Succinylbenzoyl-CoA -> 1,4-Dihydroxy-2-naphthoyl-CoA + Water in the cytosol. 1,4-dihydroxy-2-naphthoyl-CoA synthase, encoded by DH51_RS11870.
- 1,4-Dihydroxy-2-naphthoyl-CoA + Water -> Coenzyme A + 1,4-Dihydroxy-2-naphthoate + proton in the cytosol. 1,4-dihydroxy-2-naphthoyl-CoA hydrolase, encoded by 931448.3.1456.peg.
- O-Succinylbenzoyl-CoA -> Coenzyme A + 1,4-Dihydroxy-2-naphthoate in the cytosol. naphthoate synthase (EC 4.1.3.36), encoded by 931448.3.1562.peg.
- 4-hydroxybenzoate + Pyruvate <-> chorismate in the cytosol. 4-hydroxybenzoate:pyruvate ligase, reversible, no gene assigned.
- chorismate <-> Isochorismate in the cytosol. isochorismate synthase (EC 5.4.99.6), encoded by 931448.3.1559.peg.
- 2-Oxoglutarate + proton + Isochorismate -> 2-Succinyl-5-enolpyruvyl-6-hydroxy-3-cyclohexene-1-carboxylate + Carbon dioxide in the cytosol. 2-succinyl-5-enolpyruvyl-6-hydroxy-3-cyclohexene-1-carboxylic-acid synthase (EC 2.2.1.9), encoded by 931448.3.1560.peg.
- 2-Succinyl-5-enolpyruvyl-6-hydroxy-3-cyclohexene-1-carboxylate -> 2-Succinyl-6-hydroxy-2,4-cyclohexadiene-1-carboxylate + Pyruvate in the cytosol. 2-succinyl-6-hydroxy-2,4-cyclohexadiene-1-carboxylate synthase (EC 4.2.99.20), encoded by 931448.3.1561.peg.